Nucleotide Salvage Pathway in an organism or community that the file does not name
Subsystem of TorientalisShintoku (maureencarey/paradigm), a genome-scale metabolic model of an organism or community that the file does not name. It holds 53 reactions and 26 genes.
The model file names no subsystems; reactions are grouped by the subsystem or pathway that their identifiers have in BiGG, VMH, KEGG or MetaCyc, so a group may be only a fragment of its pathway.

1. 5'-nucleotidase (XMP), EC 3.1.3.5
   H2O + Xanthosine 5'-phosphate => Phosphate + Xanthosine  (cytosol)
   Genes: TOT_030000561-t26_1-p1
   Rhea 28530, 28531; KEGG R02719; MetaNetX MNXR102029

2. 5'-nucleotidase (UMP), EC 3.1.3.5
   H2O + UMP => Phosphate + Uridine  (cytosol)
   Genes: TOT_030000561-t26_1-p1
   Rhea 29359, 29362; KEGG R00963; MetaNetX MNXR102032

3. 5'-nucleotidase (AMP), EC 3.1.3.5
   AMP + H2O => Adenosine + Phosphate  (cytosol)
   Genes: TOT_030000561-t26_1-p1
   Rhea 29378, 29376; KEGG R00183; MetaNetX MNXR102037

4. Adenosine kinase, EC 2.7.1.20, 2.7.1.74
   Adenosine + ATP => ADP + AMP + H+  (cytosol)
   Genes: TOT_010000582-t26_1-p1
   Rhea 20824, 20825; KEGG R00185; MetaNetX MNXR95456

5. 5'-nucleotidase (dGMP), EC 3.1.3.89, 3.1.3.5
   DGMP + H2O => Deoxyguanosine + Phosphate  (cytosol)
   Genes: TOT_030000561-t26_1-p1
   Rhea 29379, 29380; KEGG R01968; MetaNetX MNXR102038

6. Ribonucleoside-diphosphate reductase (ADP) (glutaredoxin)
   ADP + Glutaredoxin (reduced) => DADP + Glutaredoxin (oxidized) + H2O  (cytosol)
   Genes: TOT_020000179-t26_1-p1 or TOT_040000976-t26_1-p1
   MetaNetX MNXR104061

7. Nucleoside-diphosphate kinase (ATP:dADP), EC 2.7.4.6
   ATP + DADP => ADP + DATP  (cytosol)
   Genes: TOT_010000582-t26_1-p1 or TOT_020000413-t26_1-p1
   Rhea 27674, 27676; KEGG R01137; MetaNetX MNXR101940

8. Ribonucleoside-diphosphate reductase (GDP) (glutaredoxin)
   GDP + Glutaredoxin (reduced) => DGDP + Glutaredoxin (oxidized) + H2O  (cytosol)
   Genes: TOT_020000179-t26_1-p1 or TOT_040000976-t26_1-p1
   MetaNetX MNXR104063

9. Nucleoside-diphosphate kinase (ATP:dGDP), EC 2.7.4.6
   ATP + DGDP => ADP + DGTP  (cytosol)
   Genes: TOT_010000582-t26_1-p1 or TOT_020000413-t26_1-p1
   Rhea 27693, 27690; KEGG R01857; MetaNetX MNXR96118

10. Ribonucleoside-diphosphate reductase (UDP) (glutaredoxin)
   Glutaredoxin (reduced) + UDP => DUDP + Glutaredoxin (oxidized) + H2O  (cytosol)
   Genes: TOT_020000179-t26_1-p1 or TOT_040000976-t26_1-p1
   MetaNetX MNXR104067

11. Nucleoside-diphosphate kinase (ATP:dUDP), EC 2.7.4.6
   ATP + DUDP => ADP + DUTP  (cytosol)
   Genes: TOT_010000582-t26_1-p1 or TOT_020000413-t26_1-p1
   Rhea 28584, 28583; KEGG R02331; MetaNetX MNXR101938

12. DUTP diphosphatase, EC 3.6.1.23, 3.6.1.9, 3.6.1.-
   DUTP + H2O => DUMP + H+ + Diphosphate  (cytosol)
   Genes: TOT_010000342-t26_1-p1
   Rhea 10248, 10249; KEGG R02100; MetaNetX MNXR97822

13. 5'-nucleotidase (dUMP), EC 3.1.3.89, 3.1.3.5
   DUMP + H2O => Deoxyuridine + Phosphate  (cytosol)
   Genes: TOT_030000561-t26_1-p1
   Rhea 29358, 29357; KEGG R02102; MetaNetX MNXR102028

14. Uridylate kinase (dUMP), EC 2.7.4.9, 2.7.4.13, 2.7.4.4
   ATP + DUMP => ADP + DUDP  (cytosol)
   Genes: TOT_020000300-t26_1-p1
   Rhea 30656, 30655; KEGG R02098; MetaNetX MNXR105160

15. Thymidylate synthase, EC 2.1.1.45
   DUMP + 5,10-Methylenetetrahydrofolate => 7,8-Dihydrofolate + DTMP  (cytosol)
   Genes: TOT_040000412-t26_1-p1
   Rhea 12106, 12107; KEGG R02101; MetaNetX MNXR104889

16. 5'-nucleotidase (dTMP), EC 3.1.3.35, 3.1.3.89, 3.1.3.5
   DTMP + H2O => Phosphate + Thymidine  (cytosol)
   Genes: TOT_030000561-t26_1-p1
   Rhea 11081, 11082; KEGG R01569; MetaNetX MNXR102035

17. Thymidine kinase (ATP:thymidine), EC 2.7.1.21, 2.7.1.145
   ATP + Thymidine => ADP + DTMP + H+  (cytosol)
   Genes: TOT_020000300-t26_1-p1
   Rhea 19131, 19132; KEGG R01567; MetaNetX MNXR104885

18. DTMP kinase, EC 2.7.4.9, 2.7.4.13, 2.7.4.12
   ATP + DTMP => ADP + DTDP  (cytosol)
   Genes: TOT_020000300-t26_1-p1
   Rhea 13517, 13519; KEGG R02094; MetaNetX MNXR97804

19. Nucleoside-diphosphate kinase (ATP:dTDP), EC 2.7.4.6
   ATP + DTDP => ADP + DTTP  (cytosol)
   Genes: TOT_010000582-t26_1-p1 or TOT_020000413-t26_1-p1
   Rhea 27684, 27683; KEGG R02093; MetaNetX MNXR101937

20. Deoxyadenylate kinase, EC 2.7.4.11, 2.7.4.3, 2.7.4.13
   ATP + DAMP => ADP + DADP  (cytosol)
   Genes: (TOT_010000582-t26_1-p1 and TOT_010000582-t26_1-p1) or TOT_010000582-t26_1-p1 or TOT_020000188-t26_1-p1
   Rhea 23101, 23103; KEGG R01547; MetaNetX MNXR96117

21. Guanylate cyclase, EC 4.6.1.2, 4.6.1.1
   GTP => 3',5'-Cyclic GMP + Diphosphate  (cytosol)
   Genes: TOT_020001098-t26_1-p1
   Rhea 13667, 13666; KEGG R00434; MetaNetX MNXR100463

22. 3',5'-cyclic-nucleotide phosphodiesterase, EC 3.1.4.35, 3.1.4.17
   3',5'-Cyclic GMP + H2O => GMP + H+  (cytosol)
   Genes: TOT_010000619-t26_1-p1
   Rhea 16959, 16960; KEGG R01234; MetaNetX MNXR100078

23. Guanylate kinase (GMP:ATP), EC 2.7.4.8
   ATP + GMP => ADP + GDP  (cytosol)
   Genes: TOT_020000566-t26_1-p1 or TOT_040000944-t26_1-p1
   Rhea 20783, 20780; KEGG R00332; MetaNetX MNXR100144

24. UMP kinase, EC 2.7.4.22, 2.7.4.14, 2.7.4.4
   ATP + UMP => ADP + UDP  (cytosol)
   Genes: TOT_020000692-t26_1-p1
   Rhea 24403, 24400; KEGG R00158; MetaNetX MNXR105118

25. Adentylate kinase (GTP), EC 2.7.4.10, 2.7.4.4
   AMP + GTP => ADP + GDP  (cytosol)
   Genes: TOT_010000582-t26_1-p1 or TOT_020000566-t26_1-p1
   Rhea 29864, 29866; MetaNetX MNXR95452

26. Adenylate cyclase, EC 4.6.1.1
   ATP => CAMP + Diphosphate  (cytosol)
   Genes: TOT_020001098-t26_1-p1 or TOT_030000601-t26_1-p1
   Rhea 15389, 15391; KEGG R00089; MetaNetX MNXR95444

27. 3',5'-cyclic-nucleotide phosphodiesterase, EC 3.1.4.53, 3.1.4.17
   CAMP + H2O => AMP + H+  (cytosol)
   Genes: TOT_010000619-t26_1-p1 or TOT_010001141-t26_1-p1
   Rhea 25280, 25277; KEGG R00191; MetaNetX MNXR95886

28. AMP nucleosidase, EC 3.2.2.4
   AMP + H2O => Adenine + Alpha-D-Ribose 5-phosphate  (cytosol)
   Genes: TOT_030000388-t26_1-p1
   MetaNetX MNXR95827

29. Ap4A synthetase, EC 2.7.7
   2 ATP + H+ => P1,P4-Bis(5'-adenosyl) tetraphosphate + Diphosphate  (cytosol)
   Genes: TOT_030000464-t26_1-p1 or TOT_040000444-t26_1-p1
   Rhea 34935, 34938; MetaNetX MNXR95858

30. Ap4A hydrolase, EC 3.6.1.41
   P1,P4-Bis(5'-adenosyl) tetraphosphate + H2O => 2 ADP + 2 H+  (cytosol)
   Genes: TOT_030000913-t26_1-p1
   Rhea 24255, 24254; KEGG R00125; MetaNetX MNXR95856

31. Cytosine deaminase, EC 3.5.4.1
   Cytosine + H2O + H+ => Ammonium + Uracil  (cytosol)
   Genes: TOT_030000897-t26_1-p1
   Rhea 20606, 20607; KEGG R00974; MetaNetX MNXR96927

32. Deoxyguanylate kinase (dGMP:ATP), EC 2.7.4.13, 2.7.4.12, 2.7.4.8
   ATP + DGMP => ADP + DGDP  (cytosol)
   Genes: TOT_020000566-t26_1-p1 or TOT_040000944-t26_1-p1
   Rhea 12697, 12698; KEGG R02090; MetaNetX MNXR97320

33. Nucleoside-diphosphate kinase (ATP:GDP), EC 2.7.4.6
   ATP + GDP => ADP + GTP  (cytosol)
   Genes: TOT_010000582-t26_1-p1 or TOT_020000413-t26_1-p1
   Rhea 27688, 27686; KEGG R00330; MetaNetX MNXR96119

34. Nucleoside-diphosphate kinase (ATP:UDP), EC 2.7.4.6
   ATP + UDP => ADP + UTP  (cytosol)
   Genes: TOT_010000582-t26_1-p1 or TOT_020000413-t26_1-p1
   Rhea 25100, 25099; KEGG R00156; MetaNetX MNXR101935

35. 5'-nucleotidase (CMP), EC 3.1.3.91, 3.1.3.5
   CMP + H2O => Cytidine + Phosphate  (cytosol)
   Genes: TOT_030000561-t26_1-p1
   Rhea 29370, 29368; KEGG R00511; MetaNetX MNXR102034

36. 5'-nucleotidase (dAMP), EC 3.1.3.89, 3.1.3.5
   DAMP + H2O => Deoxyadenosine + Phosphate  (cytosol)
   Genes: TOT_030000561-t26_1-p1
   Rhea 29373, 29374; KEGG R02088; MetaNetX MNXR102036

37. Ribonucleoside-diphosphate reductase (GDP), EC 1.17.4.1
   GDP + Reduced thioredoxin => DGDP + H2O + Oxidized thioredoxin  (cytosol)
   Genes: (TOT_010000684-t26_1-p1 and TOT_030000324-t26_1-p1) or TOT_010000684-t26_1-p1 or TOT_030000324-t26_1-p1
   KEGG R02019; MetaNetX MNXR104062

38. Adenylate kinase, EC 2.7.4.3
   AMP + ATP => 2 ADP  (cytosol)
   Genes: TOT_010000582-t26_1-p1 or TOT_020000188-t26_1-p1
   Rhea 12976, 12974; KEGG R00127; MetaNetX MNXR95450

39. Adentylate kinase (ITP)
   AMP + ITP => ADP + IDP  (cytosol)
   Genes: TOT_010000582-t26_1-p1
   Rhea 29867, 29868; MetaNetX MNXR95453

40. ADPribose diphosphatase, EC 3.6.1.13
   ADPribose + H2O => AMP + 2 H+ + Alpha-D-Ribose 5-phosphate  (cytosol)
   Genes: TOT_040000175-t26_1-p1
   MetaNetX MNXR95480

41. Cytidylate kinase (CMP), EC 2.7.4.25, 2.7.4.14
   ATP + CMP => ADP + CDP  (cytosol)
   Genes: TOT_020000692-t26_1-p1
   Rhea 11603, 11601; KEGG R00512; MetaNetX MNXR97047

42. Nucleoside-diphosphate kinase (ATP:CDP), EC 2.7.4.6
   ATP + CDP => ADP + CTP  (cytosol)
   Genes: TOT_010000582-t26_1-p1 or TOT_020000413-t26_1-p1
   Rhea 25237, 25240; KEGG R00570; MetaNetX MNXR101936

43. Ribonucleoside-diphosphate reductase (CDP), EC 1.17.4.1
   CDP + Reduced thioredoxin => DCDP + H2O + Oxidized thioredoxin  (cytosol)
   Genes: (TOT_010000684-t26_1-p1 and TOT_030000324-t26_1-p1) or TOT_010000684-t26_1-p1 or TOT_030000324-t26_1-p1
   KEGG R02024; MetaNetX MNXR104064

44. Nucleoside-diphosphate kinase (ATP:dCDP), EC 2.7.4.6
   ATP + DCDP => ADP + DCTP  (cytosol)
   Genes: TOT_010000582-t26_1-p1 or TOT_020000413-t26_1-p1
   Rhea 27678, 27680; KEGG R02326; MetaNetX MNXR101939

45. Ribonucleoside-diphosphate reductase (CDP) (glutaredoxin)
   CDP + Glutaredoxin (reduced) => DCDP + Glutaredoxin (oxidized) + H2O  (cytosol)
   Genes: TOT_020000179-t26_1-p1 or TOT_040000976-t26_1-p1
   MetaNetX MNXR104065

46. Pyruvate kinase(4), EC 2.7.1.40
   CDP + H+ + Phosphoenolpyruvate => CTP + Pyruvate  (cytosol)
   Genes: TOT_020000122-t26_1-p1
   KEGG R00572; MetaNetX MNXR103373

47. Cytidylate kinase (dCMP), EC 2.7.4.25, 2.7.4.13, 2.7.4.14
   ATP + DCMP => ADP + DCDP  (cytosol)
   Genes: TOT_020000692-t26_1-p1
   Rhea 25096, 25095; KEGG R01665; MetaNetX MNXR97053

48. 5'-nucleotidase (IMP), EC 3.1.3.99, 3.1.3.5
   H2O + IMP => Inosine + Phosphate  (cytosol)
   Genes: TOT_030000561-t26_1-p1
   Rhea 27721, 27719; KEGG R01126; MetaNetX MNXR102030

49. 5'-nucleotidase (dCMP), EC 3.1.3.89, 3.1.3.5
   DCMP + H2O => Deoxycytidine + Phosphate  (cytosol)
   Genes: TOT_030000561-t26_1-p1
   Rhea 29363, 29366; KEGG R01664; MetaNetX MNXR102033

50. Ribonucleoside-diphosphate reductase (ADP), EC 1.17.4.1
   ADP + Reduced thioredoxin => DADP + H2O + Oxidized thioredoxin  (cytosol)
   Genes: (TOT_010000684-t26_1-p1 and TOT_030000324-t26_1-p1) or TOT_010000684-t26_1-p1 or TOT_030000324-t26_1-p1
   KEGG R02017; MetaNetX MNXR104060

51. Ribonucleoside-diphosphate reductase (UDP), EC 1.17.4.1
   Reduced thioredoxin + UDP => DUDP + H2O + Oxidized thioredoxin  (cytosol)
   Genes: (TOT_010000684-t26_1-p1 and TOT_030000324-t26_1-p1) or TOT_010000684-t26_1-p1 or TOT_030000324-t26_1-p1
   KEGG R02018; MetaNetX MNXR104066

52. Pyruvate kinase(2), EC 2.7.1.40
   H+ + Phosphoenolpyruvate + UDP => Pyruvate + UTP  (cytosol)
   Genes: TOT_020000122-t26_1-p1
   KEGG R00659; MetaNetX MNXR103372

53. Pyruvate kinase(3), EC 2.7.1.40
   GDP + H+ + Phosphoenolpyruvate => GTP + Pyruvate  (cytosol)
   Genes: TOT_020000122-t26_1-p1 or TOT_040000325-t26_1-p1
   Rhea 30296, 30298; KEGG R00430; MetaNetX MNXR100460

Genes: TOT_010000582-t26_1-p1, TOT_010000342-t26_1-p1, TOT_020000413-t26_1-p1, TOT_030000561-t26_1-p1, TOT_020000179-t26_1-p1, TOT_040000976-t26_1-p1, TOT_010000684-t26_1-p1, TOT_030000324-t26_1-p1, TOT_020000122-t26_1-p1, TOT_020000188-t26_1-p1, TOT_020000566-t26_1-p1, TOT_040000944-t26_1-p1, TOT_020001098-t26_1-p1, TOT_020000300-t26_1-p1, TOT_020000692-t26_1-p1, TOT_030000601-t26_1-p1, TOT_030000388-t26_1-p1, TOT_030000464-t26_1-p1, TOT_040000444-t26_1-p1, TOT_030000897-t26_1-p1, TOT_010000619-t26_1-p1, TOT_010001141-t26_1-p1, TOT_040000175-t26_1-p1, TOT_030000913-t26_1-p1, TOT_040000412-t26_1-p1, TOT_040000325-t26_1-p1